Amino Sugar and Nucleotide Sugar Metabolism II (SMP0436898)

Organism: Salmonella enterica subsp. enterica serovar Agona str. SL483
Category: Metabolite Pathway / Metabolic
Propagated by homology from SMP0000906

Summary:
The synthesis of amino sugars and nucleotide sugars starts with the phosphorylation of N-Acetylmuramic acid (MurNac) through its transport from the periplasmic space to the cytoplasm. Once in the cytoplasm, MurNac and water undergo a reversible reaction through a N-acetylmuramic acid 6-phosphate etherase, producing a D-lactic acid and N-Acetyl-D-Glucosamine 6-phosphate. This latter compound can also be introduced into the cytoplasm through a phosphorylating PTS permase in the inner membrane that allows for the transport of N-Acetyl-D-glucosamine from the periplasmic space. N-Acetyl-D-Glucosamine 6-phosphate can also be obtained from chitin dependent reactions. Chitin is hydrated through a bifunctional chitinase to produce chitobiose. This in turn gets hydrated by a beta-hexosaminidase to produce N-acetyl-D-glucosamine. The latter undergoes an atp dependent phosphorylation leading to the production of N-Acetyl-D-Glucosamine 6-phosphate. N-Acetyl-D-Glucosamine 6-phosphate is then be deacetylated in order to produce Glucosamine 6-phosphate through a N-acetylglucosamine-6-phosphate deacetylase. This compound can either be isomerized or deaminated into Beta-D-fructofuranose 6-phosphate through a glucosamine-fructose-6-phosphate aminotransferase and a glucosamine-6-phosphate deaminase respectively. Glucosamine 6-phosphate undergoes a reversible reaction to glucosamine 1 phosphate through a phosphoglucosamine mutase. This compound is then acetylated through a bifunctional protein glmU to produce a N-Acetyl glucosamine 1-phosphate. N-Acetyl glucosamine 1-phosphate enters the nucleotide sugar synthesis by reacting with UTP and hydrogen ion through a bifunctional protein glmU releasing pyrophosphate and a Uridine diphosphate-N-acetylglucosamine.This compound can either be isomerized into a UDP-N-acetyl-D-mannosamine or undergo a reaction with phosphoenolpyruvic acid through UDP-N-acetylglucosamine 1-carboxyvinyltransferase releasing a phosphate and a UDP-N-Acetyl-alpha-D-glucosamine-enolpyruvate. UDP-N-acetyl-D-mannosamine undergoes a NAD dependent dehydrogenation through a UDP-N-acetyl-D-mannosamine dehydrogenase, releasing NADH, a hydrogen ion and a UDP-N-Acetyl-alpha-D-mannosaminuronate, This compound is then used in the production of enterobacterial common antigens. UDP-N-Acetyl-alpha-D-glucosamine-enolpyruvate is reduced through a NADPH dependent UDP-N-acetylenolpyruvoylglucosamine reductase, releasing a NADP and a UDP-N-acetyl-alpha-D-muramate. This compound is involved in the D-glutamine and D-glutamate metabolism.